Cardiolipin Biosynthesis CL(18:0/22:5(7Z,10Z,13Z,16Z,19Z)/22:5(7Z,10Z,13Z,16Z,19Z)/20:3(11Z,14Z,17Z)) (SMP0213612)

Organism: Homo sapiens
Category: Metabolite Pathway / Metabolic

Reactions among these elements
1. Dihydroxyacetone phosphate + NADH => Glycerol 3-phosphate + NAD; catalyst: Glycerol-3-phosphate dehydrogenase [NAD(+)], cytoplasmic (GPD1)
2. LysoPA(18:0/0:0) + Clupanodonoyl-CoA => PA(18:0/22:5(7Z,10Z,13Z,16Z,19Z)) + Coenzyme A; catalyst: 1-Acyl-sn-glycerol-3-phosphate acyltransferase epsilon (AGPAT5)
3. Cytidine triphosphate + PA(18:0/22:5(7Z,10Z,13Z,16Z,19Z)) => Pyrophosphate + CDP-DG(18:0/22:5(7Z,10Z,13Z,16Z,19Z)); catalyst: Phosphatidate cytidylyltransferase 2 (CDS2)
4. CDP-DG(18:0/22:5(7Z,10Z,13Z,16Z,19Z)) + Glycerol 3-phosphate => PGP(18:0/22:5(7Z,10Z,13Z,16Z,19Z)) + Cytidine monophosphate; catalyst: CDP-diacylglycerol--glycerol-3-phosphate 3-phosphatidyltransferase, mitochondrial (PGS1)

Proteins
Glycerol-3-phosphate dehydrogenase [NAD(+)], cytoplasmic (GPD1, P21695); 1-Acyl-sn-glycerol-3-phosphate acyltransferase epsilon (AGPAT5, Q9NUQ2); Phosphatidate cytidylyltransferase 2 (CDS2, O95674); CDP-diacylglycerol--glycerol-3-phosphate 3-phosphatidyltransferase, mitochondrial (PGS1, Q32NB8); Phosphatidylglycerophosphatase and protein-tyrosine phosphatase 1 (PTPMT1, Q8WUK0); Cardiolipin synthase (CRLS1, Q9UJA2); Glycerol-3-phosphate acyltransferase

Genes in the diagram
GPAM

Metabolites
CDP-DG(18:0/22:5(7Z,10Z,13Z,16Z,19Z)); Clupanodonoyl-CoA; Coenzyme A; Cytidine monophosphate; Cytidine triphosphate; Dihydroxyacetone phosphate; Glycerol 3-phosphate; Heptadecanoyl-CoA; Hydrogen Ion; LysoPA(18:0/0:0); NAD; NADH; PA(18:0/22:5(7Z,10Z,13Z,16Z,19Z)); PG(16:0/16:0); PGP(18:0/22:5(7Z,10Z,13Z,16Z,19Z)); Phosphate; Pyrophosphate; Water

Summary
Cardiolipin (CL) is an important component of the inner mitochondrial membrane where it constitutes about 20% of the total lipid composition. It is essential for the optimal function of numerous enzymes that are involved in mitochondrial energy metabolism (Wikipedia). Cardiolipin biosynthesis occurs mainly in the mitochondria, but there also exists an alternative synthesis route for CDP-diacylglycerol that takes place in the endoplasmic reticulum. This second route may supplement this pathway. All membrane-localized enzymes are coloured dark green in the image. First, dihydroxyacetone phosphate (or glycerone phosphate) from glycolysis is used by the cytosolic enzyme glycerol-3-phosphate dehydrogenase [NAD(+)] to synthesize sn-glycerol 3-phosphate. Second, the mitochondrial outer membrane enzyme glycerol-3-phosphate acyltransferase esterifies an acyl-group to the sn-1 position of sn-glycerol 3-phosphate to form 1-acyl-sn-glycerol 3-phosphate (lysophosphatidic acid or LPA). Third, the enzyme 1-acyl-sn-glycerol-3-phosphate acyltransferase converts LPA into phosphatidic acid (PA or 1,2-diacyl-sn-glycerol 3-phosphate) by esterifying an acyl-group to the sn-2 position of the glycerol backbone. PA is then transferred to the inner mitochondrial membrane to continue cardiolipin synthesis. Fourth, magnesium-dependent phosphatidate cytidylyltransferase catalyzes the conversion of PA into CDP-diacylglycerol. Fifth, CDP-diacylglycerol--glycerol-3-phosphate 3-phosphatidyltransferase synthesizes phosphatidylglycerophosphate (PGP). Sixth, phosphatidylglycerophosphatase and protein-tyrosine phosphatase dephosphorylates PGP to form phosphatidylglycerol (PG). Last, cardiolipin synthase catalyzes the synthesis of cardiolipin by transferring a phosphatidyl group from a second CDP-diacylglycerol to PG. It requires a divalent metal cation cofactor.

References
PMID 16678169, PMID 21173190, PMID 22409430, PMID 16460752, PMID 24549054, PMID 7772607, PMID 14702039, PMID 17974005